SRR9205930.asm1 (Gibbons-Lab/2021_microbiome_course_data): NAD Metabolism
Organism: an organism or community that the file does not name
6 reactions and 6 genes.
The model file names no subsystems; reactions are grouped by the subsystem or pathway that their identifiers have in BiGG, VMH, KEGG or MetaCyc, so a group may be only a fragment of its pathway.

reaction | equation | compartment | EC | gene rule | PMID
Deamino-NAD+ nucleotidohydrolase | Deamino-NAD+ + H2O → AMP + 2 H+ + Nicotinate D-ribonucleotide | cytosol | 3.6.1.22, 3.6.1.9 | k141_28_3 | -
5'-nucleotidase | H2O + Nicotinate D-ribonucleotide → Nicotinate D-ribonucleoside + Phosphate | cytosol | 3.1.3.-, 3.1.3.5 | k141_41_111 | -
Nicotinate-mononucleotide adenylyltransferase | ATP + Deamino-NAD+ + L-Glutamine + H2O → AMP + L-Glutamate + H+ + NAD+ + Diphosphate | cytosol | 6.3.5.1 | k141_8_44 or k141_9_35 | -
Nicotinamide ribonucleotide phosphohydrolase | H2O + NMN → Phosphate + N Ribosylnicotinamide | cytosol | 3.1.3.-, 3.1.3.5 | k141_41_111 | -
Purine nucleoside phosphorylase | Phosphate + N Ribosylnicotinamide ⇌ H+ + Nicotinamide + Alpha-D-Ribose 1-phosphate | cytosol | 2.4.2.1 | k141_60_23 or k141_62_120 | -
Nucleotide phosphatase | H+ + Nicotinate + Alpha-D-Ribose 1-phosphate → Nicotinate D-ribonucleoside + Phosphate | cytosol | 2.4.2.1 | k141_62_120 | -

Genes: k141_28_3, k141_8_44, k141_9_35, k141_41_111, k141_62_120, k141_60_23